KBase model GCF_000284035.1: Exchange and demand reactions
Organism: Nocardia cyriacigeorgica GUH-2
89 reactions.

Boundary reactions, extracellular space, leaves the system: Gly-Gln; L-Serine; Amylotriose; BET; Gly-Cys; D-Alanine; Cytosine; D-Mannitol; Sulfoacetate; hexanesulfonate; Gly-Met; Taurine; Maltohexaose; L-Cysteate; gly-asp-L; N-Acetyl-D-glucosamine; L-Alanine; Gly-Phe; Isethionate; Thiamin; Sorbitol; Hg2+; Sucrose; Maltose; Nitrite; MOPS; Ala-His; Uracil; Ursin; Cys-Gly; H2S2O3; L-Glutamine; Ala-Gln; L-Valine; Cd2+; L-alanylglycine; Ala-Leu; GLUM; Pb; Allantoin; CO2; Gly-Tyr; methanesulfonate; ala-L-asp-L; Gly-Leu; ala-L-glu-L; L-Lysine; Nitrate; gly-glu-L; met-L-ala-L; L-Leucine; gly-pro-L; PPi; TRHL; L-Proline; ethanesulfonate; Glycine; Salicin; L-Isoleucine; Dulcose; D-Mannose; 2-Oxoglutarate; HYXN; D-Serine; butanesulfonate; Choline; ala-L-Thr-L; gly-asn-L; D-Fructose.
Boundary reactions, extracellular space, both ways: Ca2+; O2; H+; Sulfate; Cl-; Mn2+; fe3; K+; Co2+; Phosphate; Cu2+; Zn2+; Mg; D-Glucose; NH3; Na+; H2O.
Boundary reactions, cytosol, leaves the system: Biomass; glycogen(n-1); S-Adenosyl-4-methylthio-2-oxobutanoate.